AGORA2 Streptococcus agalactiae CCUG 44110: Pentose phosphate pathway
Organism: Streptococcus agalactiae CCUG 44110
17 reactions and 26 genes.

1. 5-dehydro-D-gluconate reductase (5DGLCNR), EC 1.1.1.69
   5-Dehydro-D-gluconate + proton + Nicotinamide adenine dinucleotide phosphate - reduced ⇌ D-gluconate + Nicotinamide adenine dinucleotide phosphate  (cytosol)
   Genes: WP_000139169.1
   MetaNetX MNXR7181

2. Deoxyribokinase (DRBK), EC 2.7.1.15
   ATP + 2-deoxy-D-ribose → 2-deoxy-D-ribose 5-phosphate(2-) + ADP + proton  (cytosol)
   Genes: WP_000065860.1 or SAG0072_RS113355
   Rhea 30874; KEGG R02750; MetaNetX MNXR97781

3. 2-Deoxy-D-ribose-5-phosphate acetaldehyde-lyase (DRPAr), EC 4.1.2.4
   2-deoxy-D-ribose 5-phosphate(2-) ⇌ Acetaldehyde + Glyceraldehyde 3-phosphate  (cytosol)
   Genes: SAG0072_RS120255
   MetaNetX MNXR50871

4. 2-dehydro-3-deoxy-D-gluconate-6-phosphate (EDA_R), EC 4.1.2.14
   2-Dehydro-3-deoxy-D-gluconate 6-phosphate ⇌ Glyceraldehyde 3-phosphate + Pyruvate  (cytosol)
   Genes: 1105264.3.1746_1.peg or 1105264.3.530_1.peg
   MetaNetX MNXR55318

5. Transaldolase (TALA), EC 2.2.1.2
   Glyceraldehyde 3-phosphate + Sedoheptulose 7-phosphate ⇌ D-Erythrose 4-phosphate + D-Fructose 6-phosphate  (cytosol)
   Genes: 1105264.3.574_41.peg
   KEGG R01827; MetaNetX MNXR104715

6. Sedoheptulose 1,7-bisphosphate D-glyceraldehyde-3-phosphate-lyase (FBA3), EC 4.1.2.13
   Sedoheptulose 1,7-bisphosphate ⇌ Dihydroxyacetone phosphate + D-Erythrose 4-phosphate  (cytosol)
   Genes: SAG0072_RS113395
   MetaNetX MNXR2186

7. Transketolase (TKT2), EC 2.2.1.1
   D-Erythrose 4-phosphate + D-xylulose 5-phosphate(2-) ⇌ D-Fructose 6-phosphate + Glyceraldehyde 3-phosphate  (cytosol)
   Genes: 1105264.3.1856_42.peg or 1105264.3.685_44.peg or 1105264.3.686_43.peg
   KEGG R01830; MetaNetX MNXR104869

8. Transketolase (TKT1), EC 2.2.1.1
   alpha-D-Ribose 5-phosphate + D-xylulose 5-phosphate(2-) ⇌ Glyceraldehyde 3-phosphate + Sedoheptulose 7-phosphate  (cytosol)
   Genes: 1105264.3.1856_42.peg or 1105264.3.685_44.peg or 1105264.3.686_43.peg
   MetaNetX MNXR104868

9. ATPSedoheptulose 7-phosphate 1-phosphotransferase (PFK_3), EC 2.7.1.11
   ATP + Sedoheptulose 7-phosphate → ADP + proton + Sedoheptulose 1,7-bisphosphate  (cytosol)
   Genes: SAG0072_RS111510 or SAG0072_RS118365
   MetaNetX MNXR4174

10. ATP:Sedoheptulose 1-Phosphotransferase (HMR_9800), EC 2.7.1.3
   Sedoheptulose + ATP ⇌ Sedoheptulose 1-phosphate + ADP + proton  (cytosol)
   Genes: SAG0072_RS111465
   KEGG R03819

11. Ribokinase (RBK), EC 2.7.1.15
   ATP + D-ribose → ADP + proton + alpha-D-Ribose 5-phosphate  (cytosol)
   Genes: WP_000065860.1 or SAG0072_RS113355
   MetaNetX MNXR103431

12. Phosphoribosylpyrophosphate Synthetase (PRPPS), EC 2.7.6.1
   ATP + alpha-D-Ribose 5-phosphate ⇌ AMP + proton + 5-Phospho-alpha-D-ribose 1-diphosphate  (cytosol)
   Genes: SAG0072_RS115950 or SAG0072_RS117490
   MetaNetX MNXR103215

13. Ribose-5-Phosphate Isomerase (RPI), EC 5.3.1.6
   alpha-D-Ribose 5-phosphate ⇌ D-ribulose 5-phosphate(2-)  (cytosol)
   Genes: 1105264.3.326_39.peg
   MetaNetX MNXR104084

14. Ribulose 5-Phosphate 3-Epimerase (RPE), EC 5.1.3.1
   D-ribulose 5-phosphate(2-) ⇌ D-xylulose 5-phosphate(2-)  (cytosol)
   Genes: (WP_000106179.1 or SAG0072_RS118120) or (WP_000139163.1 or SAG0072_RS119600)
   KEGG R01529; MetaNetX MNXR104083

15. D-Xylulose 5-phosphate D-glyceraldehyde-3-phosphate-lyase (XU5PG3PL), EC 4.1.2.22
   hydrogenphosphate + D-xylulose 5-phosphate(2-) → Acetyl phosphate + Glyceraldehyde 3-phosphate + Water  (cytosol)
   Genes: SAG0072_RS118230 or WP_001288409.1
   MetaNetX MNXR79509

16. D-Ribulokinase (RBK_D), EC 2.7.1.47
   ATP + D-ribulose → ADP + proton + D-ribulose 5-phosphate(2-)  (cytosol)
   Genes: SAG0072_RS111860 or WP_000280427.1

17. Xylulokinase (XYLK), EC 2.7.1.17
   ATP + D-xylulose → ADP + proton + D-xylulose 5-phosphate(2-)  (cytosol)
   Genes: SAG0072_RS118250
   KEGG R01639; MetaNetX MNXR105255

Genes: WP_000139169.1, WP_000065860.1, SAG0072_RS113355, SAG0072_RS120255, 1105264.3.1746_1.peg, 1105264.3.530_1.peg, SAG0072_RS113395, SAG0072_RS111465, SAG0072_RS111510, SAG0072_RS118365, SAG0072_RS115950, SAG0072_RS117490, SAG0072_RS111860, WP_000280427.1, WP_000106179.1, SAG0072_RS118120, WP_000139163.1, SAG0072_RS119600, 1105264.3.326_39.peg, 1105264.3.574_41.peg, 1105264.3.1856_42.peg, 1105264.3.685_44.peg, 1105264.3.686_43.peg, SAG0072_RS118230, WP_001288409.1, SAG0072_RS118250